Cardiolipin Biosynthesis CL(10:0/i-15:0/21:0/25:0) (SMP0181488, PW183180)

Organism: Homo sapiens
Category: Metabolite Pathway / Metabolic

Description:
Cardiolipin (CL) is an important component of the inner mitochondrial membrane where it constitutes about 20% of the total lipid composition. It is essential for the optimal function of numerous enzymes that are involved in mitochondrial energy metabolism (Wikipedia). Cardiolipin biosynthesis occurs mainly in the mitochondria, but there also exists an alternative synthesis route for CDP-diacylglycerol that takes place in the endoplasmic reticulum. This second route may supplement this pathway. All membrane-localized enzymes are coloured dark green in the image. First, dihydroxyacetone phosphate (or glycerone phosphate) from glycolysis is used by the cytosolic enzyme glycerol-3-phosphate dehydrogenase [NAD(+)] to synthesize sn-glycerol 3-phosphate. Second, the mitochondrial outer membrane enzyme glycerol-3-phosphate acyltransferase esterifies an acyl-group to the sn-1 position of sn-glycerol 3-phosphate to form 1-acyl-sn-glycerol 3-phosphate (lysophosphatidic acid or LPA). Third, the enzyme 1-acyl-sn-glycerol-3-phosphate acyltransferase converts LPA into phosphatidic acid (PA or 1,2-diacyl-sn-glycerol 3-phosphate) by esterifying an acyl-group to the sn-2 position of the glycerol backbone. PA is then transferred to the inner mitochondrial membrane to continue cardiolipin synthesis. Fourth, magnesium-dependent phosphatidate cytidylyltransferase catalyzes the conversion of PA into CDP-diacylglycerol. Fifth, CDP-diacylglycerol--glycerol-3-phosphate 3-phosphatidyltransferase synthesizes phosphatidylglycerophosphate (PGP). Sixth, phosphatidylglycerophosphatase and protein-tyrosine phosphatase dephosphorylates PGP to form phosphatidylglycerol (PG). Last, cardiolipin synthase catalyzes the synthesis of cardiolipin by transferring a phosphatidyl group from a second CDP-diacylglycerol to PG. It requires a divalent metal cation cofactor.

Reactions among these elements:
1. Dihydroxyacetone phosphate + NADH => Glycerol 3-phosphate + NAD; catalyst: Glycerol-3-phosphate dehydrogenase [NAD(+)], cytoplasmic (GPD1)
2. Decanoyl-CoA + Glycerol 3-phosphate => Coenzyme A + LysoPA(10:0/0:0); catalyst: Glycerol-3-phosphate acyltransferase (GPAM), glycerol-3-phosphate acyltransferase
3. LysoPA(10:0/0:0) + Isopentadecanoyl-CoA => Coenzyme A + PA(10:0/i-15:0); catalyst: 1-Acyl-sn-glycerol-3-phosphate acyltransferase epsilon

Proteins:
Glycerol-3-phosphate dehydrogenase [NAD(+)], cytoplasmic (GPD1, P21695); 1-Acyl-sn-glycerol-3-phosphate acyltransferase epsilon (AGPAT5, Q9NUQ2); Phosphatidate cytidylyltransferase 2 (CDS2, O95674); CDP-diacylglycerol--glycerol-3-phosphate 3-phosphatidyltransferase, mitochondrial (PGS1, Q32NB8); Phosphatidylglycerophosphatase and protein-tyrosine phosphatase 1 (PTPMT1, Q8WUK0); Glycerol-3-phosphate acyltransferase

Genes in the diagram:
GPAM

Metabolites:
Coenzyme A; Cytidine monophosphate; Cytidine triphosphate; Decanoyl-CoA; Dihydroxyacetone phosphate; Glycerol 3-phosphate; Hydrogen Ion; Isopentadecanoyl-CoA; LysoPA(10:0/0:0); NAD; NADH; PA(10:0/i-15:0); PG(16:0/16:0); Phosphate; Pyrophosphate; Water

References:
PMID 16678169, PMID 21173190, PMID 22409430, PMID 16460752, PMID 24549054, PMID 7772607, PMID 14702039, PMID 17974005